2,4,5-trichlorophenoxyacetate degradation in an organism or community that the file does not name
Subsystem of R_bromii_L263 (cumbof/muODE), a genome-scale metabolic model of an organism or community that the file does not name. It holds 3 reactions and 1 gene.

1. 3-oxoadipate:NAD+ oxidoreductase, EC 1.3.1.32
   H+ + NADH + Maleylacetate → NAD + 3-Oxoadipate  (cytosol)
   Genes: NZ_DS480327_1_38

2. 3-oxoadipate:NADP+ oxidoreductase, EC 1.3.1.32
   H+ + NADPH + Maleylacetate → NADP + 3-Oxoadipate  (cytosol)
   Genes: NZ_DS480327_1_38

3. maleylacetate reductase, EC 1.3.1.32
   H+ + NADH + 5-Methylmaleylacetate → NAD + 2-Methyl-3-oxoadipate  (cytosol)
   Genes: NZ_DS480327_1_38